KBase model GCF_000014285.1: Thiamine metabolism
Organism: Granulibacter bethesdensis CGDNIH1
6 reactions and 6 genes.
The model file names no subsystems; reactions are grouped by the subsystem or pathway that their identifiers have in BiGG, VMH, KEGG or MetaCyc, so a group may be only a fragment of its pathway.

1. ATP:4-amino-5-hydroxymethyl-2-methylpyrimidine 5-phosphotransferase (rxn02484_c0), EC 2.7.1.49
   ATP + Toxopyrimidine <-> ADP + H+ + 4-Amino-5-phosphomethyl-2-methylpyrimidine  (cytosol)
   Genes: GBCGDNIH1_RS05705

2. ATP:4-amino-2-methyl-5-phosphomethylpyrimidine phosphotransferase (rxn03108_c0), EC 2.7.4.7
   ATP + H+ + 4-Amino-5-phosphomethyl-2-methylpyrimidine <-> ADP + 4-Amino-2-methyl-5-diphosphomethylpyrimidine  (cytosol)
   Genes: GBCGDNIH1_RS05705

3. 2-methyl-4-amino-5-hydroxymethylpyrimidine-diphosphate:4-methyl-5-(2-phosphoethyl)-thiazole 2-methyl-4-aminopyridine-5-methenyltransferase (rxn02305_c0), EC 2.5.1.3
   4-Methyl-5--2-phosphoethyl-thiazole + 4-Amino-2-methyl-5-diphosphomethylpyrimidine <-> PPi + Thiamine phosphate  (cytosol)
   Genes: GBCGDNIH1_RS05585

4. ATP:thiamin-phosphate phosphotransferase (rxn00438_c0), EC 2.7.4.16
   ATP + H+ + Thiamine phosphate <-> ADP + TPP  (cytosol)
   Genes: GBCGDNIH1_RS05135

5. 1-Deoxy-D-xylulose-5-phosphate pyruvate-lyase (carboxylating) (rxn03909_c0), EC 2.2.1.7
   Pyruvate + H+ + Glyceraldehyde3-phosphate -> CO2 + 1-deoxy-D-xylulose5-phosphate  (cytosol)
   Genes: GBCGDNIH1_RS01120 and GBCGDNIH1_RS12145

6. ATP:4-methyl-5-(2-hydroxyethyl)-thiazole 2-phosphotransferase (rxn03075_c0), EC 2.7.1.50
   ATP + 4-Methyl-5--2-hydroxyethyl-thiazole <-> ADP + H+ + 4-Methyl-5--2-phosphoethyl-thiazole  (cytosol)
   Genes: GBCGDNIH1_RS01545

Genes: GBCGDNIH1_RS05585, GBCGDNIH1_RS05705, GBCGDNIH1_RS01120, GBCGDNIH1_RS12145, GBCGDNIH1_RS01545, GBCGDNIH1_RS05135